IAI1 (AuReMe/MeneVal): sucrose degradation I (sucrose phosphotransferase)
Organism: an organism or community that the file does not name
3 reactions and 36 genes.

reaction | equation | compartment | EC | gene rule | PMID
SUCROSEPHOSPHO-RXN: glucose-specific enzyme IIA component of PTS | an [HPr protein]-Nπ-phospho-L-histidine [cytosol] + sucrose [extracellular] => an [HPr]-L-histidine [cytosol] + sucrose 6G-phosphate [cytosol] | several | - | (ECIAI1_3861) or (ECIAI1_4161) or (ECIAI1_3352) or (ECIAI1_2249) or (ECIAI1_2796) or (ECIAI1_4427) or (ECIAI1_1886) or (ECIAI1_1549) or (ECIAI1_1550) or (ECIAI1_3058) or (ECIAI1_1798) or (ECIAI1_2475) or (ECIAI1_3902) or (ECIAI1_0704) or (ECIAI1_1672) or (ECIAI1_4156) or (ECIAI1_3290) or (ECIAI1_4428) or (ECIAI1_2168) or (ECIAI1_3066) or (ECIAI1_1796) or (ECIAI1_2807) or (ECIAI1_2795) or (ECIAI1_3289) or (ECIAI1_1137) or (ECIAI1_2167) or (ECIAI1_3288) or (ECIAI1_3769) or (ECIAI1_3281) or (ECIAI1_2426) or (ECIAI1_0657) or (ECIAI1_3284) or (ECIAI1_1797) | -
3.2.1.26-RXN: 6-phospho-β-fructofuranosidase | sucrose 6G-phosphate + H2O => β-D-glucose 6-phosphate + β-D-fructofuranose | cytosol | - | ECIAI1_2428 | -
FRUCTOKINASE-RXN: manno(fructo)kinase | β-D-fructofuranose + ATP => H+ + β-D-fructofuranose 6-phosphate + ADP | cytosol | - | (ECIAI1_2427) or (ECIAI1_0394) | -

Genes: ECIAI1_2428, ECIAI1_2427, ECIAI1_0394, ECIAI1_3861, ECIAI1_4161, ECIAI1_3352, ECIAI1_2249, ECIAI1_2796, ECIAI1_4427, ECIAI1_1886, ECIAI1_1549, ECIAI1_1550, ECIAI1_3058, ECIAI1_1798, ECIAI1_2475, ECIAI1_3902, ECIAI1_0704, ECIAI1_1672, ECIAI1_4156, ECIAI1_3290, ECIAI1_4428, ECIAI1_2168, ECIAI1_3066, ECIAI1_1796, ECIAI1_2807, ECIAI1_2795, ECIAI1_3289, ECIAI1_1137, ECIAI1_2167, ECIAI1_3288, ECIAI1_3769, ECIAI1_3281, ECIAI1_2426, ECIAI1_0657, ECIAI1_3284, ECIAI1_1797